AGORA 1.03 Enterococcus gallinarum EG2, a genome-scale metabolic model of Enterococcus gallinarum EG2: subsystems with one or two reactions

Benzoate degradation
1. 4-oxalocrotonate tautomerase
   2-Hydroxymuconate <-> 4-Oxalocrotonate  (cytosol)
   Genes: g.2381.peg.7
2. 4-carboxymuconolactone decarboxylase, EC 4.1.1.44
   2-Carboxy-2,5-dihydro-5-oxofuran-2-acetate + H+ -> 5-Oxo-4,5-dihydrofuran-2-acetate + CO2  (cytosol)
   Genes: g.2381.peg.2622

Methane metabolism
1. 6-phospho-3-hexuloisomerase
   D-arabino-6-Phospho-hex-3-ulose <-> D-Fructose 6-phosphate  (cytosol)
   Genes: g.2381.peg.1701 or g.2381.peg.2832

beta-Alanine metabolism
1. Aminobutyraldehyde Dehydrogenase, EC 1.2.1.-, 1.2.1.19, 1.2.1.3
   4-Aminobutanal + H2O + NAD+ -> 4-Aminobutanoate + 2 H+ + NADH  (cytosol)
   Genes: g.2381.peg.1028
2. Aspartate 1-Decarboxylase, EC 4.1.1.11, 4.1.1.15
   L-aspartate(1-) + H+ -> beta-alanine + CO2  (cytosol)
   Genes: g.2381.peg.651

Biotin metabolism
1. biotin-carboxyl-carrier-protein:carbon-dioxide ligase (ADP-forming)
   Holocarboxylase (biotin covalent bound to Lys residue of apoC) + ATP + Bicarbonate -> ADP + Carboxybiotin-carboxyl-carrier protein + H+ + phosphate  (cytosol)
   Genes: (g.2381.peg.138) and (g.2381.peg.410) and (g.2381.peg.1752)

Heme synthesis
1. Coproporphyrinogen Oxidase (O2 Required), EC 1.3.3.3
   Coproporphyrinogen III + 2 H+ + O2 -> 2 CO2 + 2 H2O + Protoporphyrinogen IX  (cytosol)
   Genes: g.2381.peg.646

Ascorbate and aldarate metabolism
1. galactarate dehydratase, EC 4.2.1.42
   D-Galactarate -> 5-Dehydro-4-deoxy-D-glucarate + H2O  (cytosol)
   Genes: g.2381.peg.2281

tRNA Charging
1. Glutamyl-tRNA synthetase, EC 6.1.1, 6.1.1.17, 6.1.1.24
   ATP + L-glutamate(1-) + tRNA (Glu) -> AMP + L-Glutamyl-tRNA(Glu) + Diphosphate  (cytosol)
   Genes: g.2381.peg.2118

Tetrahydrobiopterin metabolism
1. GTP Cyclohydrolase I, EC 3.5.4.16
   GTP + H2O -> 7,8-dihydroneopterin 3-triphosphate(4-) + Formate + H+  (cytosol)

Biosynthesis of siderophore group nonribosomal peptides
1. isochorismatase, EC 3.3.2.1
   H2O + Isochorismate -> 2,3-Dihydro-2,3-dihydroxybenzoate + pyruvate  (cytosol)
   Genes: g.2381.peg.1398

Lipopolysaccharide biosynthesis
1. 3-deoxy-manno-octulosonate cytidylyltransferase, EC 2.7.7.38
   CTP + 3-Deoxy-D-manno-2-octulosonate -> CMP-3-deoxy-D-manno-octulosonate + Diphosphate  (cytosol)
   Genes: g.2381.peg.263

O-Glycan degradation
1. Sialidase, Cytosol (Neu2)
   GT1b + H2O -> N-acetylneuraminate + GD1b  (cytosol)
   Genes: g.2381.peg.2129 or g.2381.peg.1688 or g.2381.peg.1145 or g.2381.peg.179 or g.2381.peg.1030 or g.2381.peg.1086 or g.2381.peg.1361 or g.2381.peg.1129 or g.2381.peg.1304

Nitrogen metabolism
1. nitrate reductase NADPH
   H+ + NADPH + Nitrate -> H2O + NADP+ + Nitrite  (cytosol)
   Genes: g.2381.peg.629

Oxidative phosphorylation
1. Inorganic Diphosphatase, EC 3.6.1.1
   H2O + Diphosphate -> H+ + 2 phosphate  (cytosol)
   Genes: g.2381.peg.306

Vitamin A metabolism
1. Retinol Dehydrogenase (All-Trans), EC 1.1.1.1, 1.1.1.105
   NAD+ + All-trans-Retinol <-> H+ + NADH + All-trans-Retinal  (cytosol)
   Genes: g.2381.peg.1511 or g.2381.peg.527

Lipoate metabolism
1. RE1944, EC 2.7.7.63, 6.3.1.20
   ATP + Lipoate <-> lipoyl-AMP(1-) + Diphosphate  (cytosol)
   Genes: g.2381.peg.859 or g.2381.peg.2430

Carbon fixation in photosynthetic organisms
1. Sedoheptulose 1,7-bisphosphate 1-phosphohydrolase
   H2O + Sedoheptulose 1,7-bisphosphate -> phosphate + Sedoheptulose 7-phosphate  (cytosol)
   Genes: g.2381.peg.2683 or g.2381.peg.1879

Selenoamino acid metabolism
1. Se-Adenosylselenohomocysteine Hydrolase, EC 3.3.1.1
   H2O + Se-Adenosylselenohomocysteine -> Adenosine + Selenohomocysteine  (cytosol)
   Genes: g.2381.peg.1398
2. Selanocystathionine Beta-Synthase, EC 4.2.1.22
   Selenohomocysteine + L-serine -> H2O + Selenocystathionine  (cytosol)
   Genes: g.2381.peg.1636

ROS detoxification
1. Superoxide Dismutase, EC 1.15.1.1
   2 H+ + 2 superoxide -> Hydrogen peroxide + O2  (cytosol)
   Genes: g.2381.peg.762
2. hydrogen peroxide reductase (thioredoxin), EC 1.11.1.15, 1.11.1.16
   Hydrogen peroxide + Reduced thioredoxin -> 2 H2O + Oxidized thioredoxin  (cytosol)
   Genes: g.2381.peg.389

Nucleotide sugar metabolism
1. DTDPglucose 4, 6-Dehydratase, EC 4.2.1.46
   dTDP-glucose(2-) -> dTDP-4-dehydro-6-deoxy-alpha-D-glucose(2-) + H2O  (cytosol)
   Genes: g.2381.peg.2281

Others
1. Peptide-methionine thioredoxin-disulfide S-oxidoreductase
   H2O + Peptide-L-methionine + Oxidized thioredoxin <-> Peptide-L-methionine (R)-S-oxide + Reduced thioredoxin  (cytosol)
   Genes: g.2381.peg.1878

Sulfur metabolism
1. Thioredoxin reductase (EC 1.8.1.9)
   H+ + NADPH + Oxidized thioredoxin <-> NADP+ + Reduced thioredoxin  (cytosol)
   Genes: g.2381.peg.2333 or g.2381.peg.1616
2. Thiosulfate thiol sulfurtransferase
   2 Reduced glutathione + thiosulfate(2-) <-> Oxidized glutathione + Hydrogen sulfide + Sulfite  (cytosol)
   Genes: g.2381.peg.1927 or g.2381.peg.701

CoA catabolism
1. ATP:Pantothenate 4-Phosphotransferase, EC 2.7.1.33
   N-[(R)-pantothenoyl]-L-cysteinate + ATP <-> N-((R)-4-Phosphopantothenoyl)-L-cysteine + ADP + H+  (cytosol)
   Genes: g.2381.peg.1618

Bile acid synthesis
1. Alcohol Dehydrogenase Bile Acid Biosynthesis
   NAD+ + 5beta-cholestane-3alpha,7alpha,26-triol <-> H+ + NADH + 3alpha,7alpha-dihydroxy-5beta-cholestan-26-al  (cytosol)
   Genes: g.2381.peg.527 or g.2381.peg.1511